Vitamin A metabolism in Campylobacter jejuni subsp jejuni 2008 988
Subsystem of AGORA2 Campylobacter jejuni subsp jejuni 2008 988, a genome-scale metabolic model of Campylobacter jejuni subsp jejuni 2008 988, version 2.01. It holds 4 reactions and 5 genes.

1. Retinol Dehydrogenase (All-Trans), EC 1.1.1.1, 1.1.1.105
   NAD+ + All-trans-Retinol <-> H+ + NADH + All-trans-Retinal  (cytosol)
   Genes: WP_002864264.1 or CJE154_RS00930

2. Retinol Isomerase (11-Cis), EC 5.2.1.7
   All-trans-Retinol <-> 11-cis-retinol  (cytosol)
   Genes: WP_002871985.1

3. Long-Chain-Alcohol O-Fatty-Acyltransferase, EC 2.3.1.75, 2.3.1.76, 2.3.1.135
   Palmitoyl-CoA (n-C16:0CoA) + 11-cis-retinol <-> 11-Cis-Retinyl-Palmitate + CoA  (cytosol)
   Genes: CJE154_RS01770 or WP_002858635.1

4. Acyl-CoA:retinol O-acyltransferase
   Acyl coenzyme A + All-trans-Retinol <-> Retinyl Ester + CoA + H+  (cytosol)
   Genes: CJE154_RS01770 or WP_002858635.1